Glycine, serine and threonine metabolism in Chlorobium phaeobacteroides (strain BS1)
Subsystem of Path2Models BMID000000141762, a genome-scale metabolic model of Chlorobium phaeobacteroides (strain BS1). It holds 25 reactions and 36 genes.
The model assigns no subsystems; reactions are grouped by the KEGG pathway of their KEGG reaction, so a group may be only a fragment of its pathway. Arrows are two-way because the pipeline did not curate directions.

- H2O + L-cystathionine dizwitterion ⇌ homocysteine zwitterion + L-serine in the intracellular. L-serine hydro-lyase (adding homocysteine; L-cystathionine-forming) (EC 4.2.1.22), encoded by Cphamn1_2178 or MetaCyc_GHME_664_MONOMER or MetaCyc_GHME_2285_MONOMER. KEGG R01290.
- homocysteine zwitterion + betaine ⇌ N,N-dimethylglycine zwitterion + L-methionine zwitterion in the intracellular. Trimethylaminoacetate:L-homosysteine S-methyltransferase (EC 2.1.1.5), encoded by Cphamn1_2093. KEGG R02821.
- H2O + O-phospho-L-serine ⇌ L-serine + phosphate in the intracellular. O-phospho-L-serine phosphohydrolase (EC 3.1.3.2, 3.1.3.26, 3.1.3.3, 3.1.3.8), encoded by Cphamn1_0341 or MetaCyc_GHME_359_MONOMER. KEGG R00582.
- (6R)-5,10-methylenetetrahydrofolate + H2O + glycine ⇌ L-serine + (6S)-5,6,7,8-tetrahydrofolate in the intracellular. 5,10-Methylenetetrahydrofolate:glycine hydroxymethyltransferase (EC 2.1.2.1), encoded by Cphamn1_0630 or Cphamn1_2020 or MetaCyc_GHME_652_MONOMER. KEGG R00945.
- H(+) + CMP + 3-sn-phosphatidyl-L-serine ⇌ a CDP-diacylglycerol + L-serine in the intracellular. CDP-diacylglycerol:L-serine 3-phosphatidyltransferase (EC 2.7.8.8), encoded by Cphamn1_1009 or MetaCyc_GHME_1036_MONOMER. KEGG R01800.
- H2O + D-glyceraldehyde 3-phosphate + L-tryptophan zwitterion ⇌ L-serine + (1S,2R)-1-C-(indol-3-yl)glycerol 3-phosphate(2-) in the intracellular. L-serine hydro-lyase [adding 1-C-(indol-3-yl)glycerol 3-phosphate; L-tryptophan and glyceraldehyde-3-phosphate-forming] (EC 4.2.1.20), encoded by Cphamn1_0356 or Cphamn1_0776 or Cphamn1_0786 or MetaCyc_GHME_375_MONOMER or MetaCyc_GHME_801_MONOMER or MetaCyc_GHME_811_MONOMER. KEGG R02722.
- H2O + L-cysteine zwitterion ⇌ H(+) + L-serine + hydrogen sulfide in the intracellular. L-serine hydro-lyase (adding hydrogen sulfide, L-cysteine-forming) (EC 4.2.1.22, 4.4.1.1), encoded by Cphamn1_2178. KEGG R00891.
- L-serine + glyoxylate ⇌ glycine + 3-hydroxypyruvate in the intracellular. L-Serine:glyoxylate aminotransferase (EC 2.6.1.45), encoded by Cphamn1_0630. KEGG R00588.
- CO(2) + S(8)-aminomethyldihydrolipoylprotein ⇌ glycine + lipoylprotein in the intracellular. glycine:lipoylprotein oxidoreductase (decarboxylating and acceptor-aminomethylating) (EC 1.4.4.2), encoded by Cphamn1_0592. KEGG R03425.
- glycine + acetaldehyde ⇌ L-threonine zwitterion in the intracellular. L-threonine acetaldehyde-lyase (glycine-forming) (EC 4.1.2.48, 4.1.2.5), encoded by MetaCyc_GHME_1767_MONOMER. KEGG R00751.
- O-phosphonato-L-homoserine(2-) + H2O ⇌ L-threonine zwitterion + phosphate in the intracellular. O-phospho-L-homoserine phosphate-lyase (adding water;L-threonine-forming) (EC 4.2.3.1, 4.2.99.2), encoded by Cphamn1_0295 or MetaCyc_GHME_308_MONOMER. KEGG R01466.
- 2 H(+) + NADH(2-) + L-2-amino-3-oxobutanoate ⇌ L-threonine zwitterion + NAD(+) in the intracellular. L-threonine:NAD+ oxidoreductase (EC 1.1.1.103), no gene assigned. KEGG R01465.
- H(+) + NADH(2-) + 3-phospho-hydroxypyruvate ⇌ 3-phospho-D-glycerate + NAD(+) in the intracellular. 3-Phospho-D-glycerate:NAD+ 2-oxidoreductase (EC 1.1.1.95), encoded by Cphamn1_1569 or MetaCyc_GHME_1605_MONOMER. KEGG R01513.
- 3-phospho-D-glycerate ⇌ 2-phospho-D-glycerate in the intracellular. 2-Phospho-D-glycerate 2,3-phosphomutase (EC 5.4.2.1, 5.4.2.4), encoded by Cphamn1_0671 or MetaCyc_GHME_693_MONOMER. KEGG R01518.
- H(+) + NADH(2-) + L-aspartate 4-semialdehyde ⇌ L-homoserine zwitterion + NAD(+) in the intracellular. L-Homoserine:NAD+ oxidoreductase (EC 1.1.1.3), encoded by Cphamn1_0299. KEGG R01773.
- H(+) + O-phosphonato-L-homoserine(2-) + ADP ⇌ ATP + L-homoserine zwitterion in the intracellular. ATP:L-homoserine O-phosphotransferase (EC 2.7.1.39), encoded by Cphamn1_0296 or MetaCyc_GHME_309_MONOMER. KEGG R01771.
- H(+) + L-aspartate 4-semialdehyde + NADPH ⇌ L-homoserine zwitterion + NADP(+) in the intracellular. L-homoserine:NADP+ oxidoreductase (EC 1.1.1.3), encoded by Cphamn1_0299 or MetaCyc_GHME_312_MONOMER. KEGG R01775.
- H(+) + 4-phosphonato-L-aspartic acid(2-) + NADPH ⇌ L-aspartate 4-semialdehyde + NADP(+) + phosphate in the intracellular. L-Aspartate-4-semialdehyde:NADP+ oxidoreductase (phosphorylating) (EC 1.2.1.11), encoded by Cphamn1_2183 or MetaCyc_GHME_2235_MONOMER. KEGG R02291.
- H(+) + NADH(2-) + lipoylprotein ⇌ dihydrolipoylprotein + NAD(+) in the intracellular. dihydrolipoylprotein:NAD+ oxidoreductase (EC 1.8.1.4), encoded by Cphamn1_1045. KEGG R03815.
- NH4(+) + dihydrolipoylprotein + (6R)-5,10-methylenetetrahydrofolate ⇌ (6S)-5,6,7,8-tetrahydrofolate + S(8)-aminomethyldihydrolipoylprotein in the intracellular. S-aminomethyldihydrolipoylprotein:(6S)-tetrahydrofolate aminomethyltransferase (ammonia-forming) (EC 2.1.2.10), encoded by Cphamn1_2020 or Cphamn1_0630. KEGG R04125.
- NH4(+) + 2-oxobutanoate ⇌ L-threonine zwitterion in the intracellular. L-threonine ammonia-lyase (2-oxobutanoate-forming) (EC 4.3.1.19), no gene assigned. KEGG R00996.
- ATP + L-aspartate(1-) ⇌ 4-phosphonato-L-aspartic acid(2-) + ADP in the intracellular. ATP:L-aspartate 4-phosphotransferase (EC 2.7.2.4), encoded by Cphamn1_0299 or Cphamn1_2445 or MetaCyc_GHME_2498_MONOMER. KEGG R00480.
- 2-oxoglutarate + O-phospho-L-serine ⇌ 3-phospho-hydroxypyruvate + L-glutamate in the intracellular. 3-Phosphoserine:2-oxoglutarate aminotransferase (EC 2.6.1.52), encoded by Cphamn1_1568 or MetaCyc_GHME_1604_MONOMER. KEGG R04173.
- H2O + L-cystathionine dizwitterion ⇌ NH4(+) + 2-oxobutanoate + L-cysteine zwitterion in the intracellular. L-cystathionine cysteine-lyase (deaminating; 2-oxobutanoate-forming) (EC 4.4.1.1), encoded by MetaCyc_GHME_2285_MONOMER. KEGG R01001.
- NH4(+) + hydrogen peroxide + methylglyoxal ⇌ ammonioacetone + H2O + dioxygen in the intracellular. aminoacetone:oxygen oxidoreductase(deaminating) (EC 1.4.3.21, 1.4.3.4), no gene assigned. KEGG R02529.

Genes: Cphamn1_0671, MetaCyc_GHME_693_MONOMER, Cphamn1_1569, MetaCyc_GHME_1605_MONOMER, Cphamn1_2178, MetaCyc_GHME_664_MONOMER, MetaCyc_GHME_2285_MONOMER, Cphamn1_0299, Cphamn1_2445, MetaCyc_GHME_2498_MONOMER, Cphamn1_1568, MetaCyc_GHME_1604_MONOMER, Cphamn1_0341, MetaCyc_GHME_359_MONOMER, Cphamn1_0630, Cphamn1_2020, MetaCyc_GHME_652_MONOMER, Cphamn1_0295, MetaCyc_GHME_308_MONOMER, Cphamn1_2183, MetaCyc_GHME_2235_MONOMER, Cphamn1_0296, MetaCyc_GHME_309_MONOMER, Cphamn1_0592, MetaCyc_GHME_312_MONOMER, Cphamn1_1045, Cphamn1_1009, MetaCyc_GHME_1036_MONOMER, Cphamn1_0356, Cphamn1_0776, Cphamn1_0786, MetaCyc_GHME_375_MONOMER, MetaCyc_GHME_801_MONOMER, MetaCyc_GHME_811_MONOMER, Cphamn1_2093, MetaCyc_GHME_1767_MONOMER